Salmonella typhimurium LT2 SEED model (ModelSEED/ProjectNotebooks): L-fucose utilization
Organism: Salmonella enterica subsp. enterica serovar Typhimurium str. LT2
4 reactions and 4 genes.

1. L-Fucose ketol-isomerase, EC 5.3.1.25
   L-Fucose <=> L-Fuculose  (cytosol)
   Genes: peg.2871

2. ATP:L-fuculose 1-phosphotransferase, EC 2.7.1.51
   ATP + L-Fuculose <=> ADP + L-Fuculose1-phosphate  (cytosol)
   Genes: peg.2872

3. L-Fuculose-1-phosphate lactaldehyde-lyase, EC 4.1.2.17
   L-Fuculose1-phosphate <=> Glycerone-phosphate + L-Lactaldehyde  (cytosol)
   Genes: peg.2870

4. Propane-1,2-diol:NAD+ oxidoreductase, EC 1.1.1.77
   NAD + 1,2-Propanediol <=> NADH + H+ + L-Lactaldehyde  (cytosol)
   Genes: peg.2869